Pathway: Phenylalanine metabolism - Serratia sp. JSRIV001
KEGG pathway serv00360
Organism: Serratia sp. JSRIV001 (Prokaryotes > Bacteria > Enterobacteria > Serratia)
Projected from a reference pathway through KEGG orthologs, so not all of it need apply to this organism.
Only part of this genome's gene assignments is listed here.
Class: Metabolism > Amino acid metabolism

## Reactions
* trans-2,3-Dihydroxycinnamate => 2-Hydroxy-6-ketononatrienedioate. trans-2,3-Dihydroxycinnamate + Oxygen <=> 2-Hydroxy-6-ketononatrienedioate (R06788, EC 1.13.11.16). Catalysed by 2,3-dihydroxyphenylpropionate 1,2-dioxygenase: mhpB (KGP17_07005).
* 4-Hydroxy-2-oxopentanoate => Acetaldehyde. Acetaldehyde + Pyruvate <=> 4-Hydroxy-2-oxopentanoate (R00750, EC 4.1.3.39). Catalysed by 4-hydroxy 2-oxovalerate aldolase: dmpG (KGP17_07025).
* Phenylacetic acid => Phenylacetyl-CoA. ATP + Phenylacetic acid + CoA <=> AMP + Diphosphate + Phenylacetyl-CoA (R02539, EC 6.2.1.30). Catalysed by phenylacetate-CoA ligase: paaF (KGP17_16735).
* Phenylacetyl-CoA => 2-(1,2-Epoxy-1,2-dihydrophenyl)acetyl-CoA. Phenylacetyl-CoA + Oxygen + NADPH + H+ <=> 2-(1,2-Epoxy-1,2-dihydrophenyl)acetyl-CoA + H2O + NADP+ (R09838, EC 1.14.13.149). Catalysed by ring-1,2-phenylacetyl-CoA epoxidase subunit PaaA: paaA (KGP17_16685); ring-1,2-phenylacetyl-CoA epoxidase subunit PaaB: paaB (KGP17_16690); ring-1,2-phenylacetyl-CoA epoxidase subunit PaaC: paaC (KGP17_16695); ring-1,2-phenylacetyl-CoA epoxidase subunit PaaD: paaJ (KGP17_16700); ring-1,2-phenylacetyl-CoA epoxidase subunit PaaE: paaK (KGP17_16705).
* 3-(2,3-Dihydroxyphenyl)propanoate => 2-Hydroxy-6-oxonona-2,4-diene-1,9-dioate. 3-(2,3-Dihydroxyphenyl)propanoate + Oxygen <=> 2-Hydroxy-6-oxonona-2,4-diene-1,9-dioate (R04376, EC 1.13.11.16). Catalysed by 2,3-dihydroxyphenylpropionate 1,2-dioxygenase: mhpB.
* Phenylacetyl-CoA => Phenylacetic acid. Phenylacetyl-CoA + H2O <=> Phenylacetic acid + CoA (R09840, EC 3.1.2.-). Catalysed by acyl-CoA thioesterase: paaI (KGP17_16725).
* Phenylpyruvate <=> L-Phenylalanine. L-Phenylalanine + 2-Oxoglutarate <=> Phenylpyruvate + L-Glutamate (R00694, EC 2.6.1.1, 2.6.1.9). Catalysed by aspartate aminotransferase: KGP17_09675; histidinol-phosphate aminotransferase: hisC (KGP17_09130).
